Pathway: Biosynthesis of secondary metabolites - Rothia mucilaginosa (part 1 of 2)
KEGG pathway rmu01110
Organism: Rothia mucilaginosa (Prokaryotes > Bacteria > Actinomycetota > Rothia)
Genes are placed on KEGG's reference pathway by orthology. The organism may not use every step.
Class: Organism

Valine/isoleucine biosynthesis, pyruvate => valine / 2-oxobutanoate => isoleucine (module M00019, complete in this genome):
Step 1: Pyruvate <=> (S)-2-Acetolactate. (S)-2-Acetolactate + CO2 <=> 2 Pyruvate (R00226, EC 2.2.1.6). Catalysed by acetolactate synthase I/II/III large subunit: RMDY18_07490; acetolactate synthase I/III small subunit: RMDY18_07510.
Step 2: (S)-2-Acetolactate <=> 3-Hydroxy-3-methyl-2-oxobutanoic acid (R05071, EC 1.1.1.86). Catalysed by ketol-acid reductoisomerase: RMDY18_07530.
Step 3: 3-Hydroxy-3-methyl-2-oxobutanoic acid <=> (R)-2,3-Dihydroxy-3-methylbutanoate. (R)-2,3-Dihydroxy-3-methylbutanoate + NADP+ <=> 3-Hydroxy-3-methyl-2-oxobutanoic acid + NADPH + H+ (R04440, EC 1.1.1.86). Catalysed by ketol-acid reductoisomerase: RMDY18_07530.
  Alternative to steps 2-3: (S)-2-Acetolactate => (R)-2,3-Dihydroxy-3-methylbutanoate. (R)-2,3-Dihydroxy-3-methylbutanoate + NADP+ <=> (S)-2-Acetolactate + NADPH + H+ (R04439, EC 1.1.1.86). Catalysed by ketol-acid reductoisomerase: RMDY18_07530.
Step 4: (R)-2,3-Dihydroxy-3-methylbutanoate <=> 3-Methyl-2-oxobutanoic acid. (R)-2,3-Dihydroxy-3-methylbutanoate <=> 3-Methyl-2-oxobutanoic acid + H2O (R04441, EC 4.2.1.9). Catalysed by dihydroxy-acid dehydratase: RMDY18_18140.
Step 5: 3-Methyl-2-oxobutanoic acid <=> L-Valine. L-Valine + 2-Oxoglutarate <=> 3-Methyl-2-oxobutanoic acid + L-Glutamate (R01214, EC 2.6.1.42). Catalysed by branched-chain amino acid aminotransferase: RMDY18_07670.
Step 6: New starting compound: 2-Oxobutanoate <=> (S)-2-Aceto-2-hydroxybutanoate. Pyruvate + 2-Oxobutanoate <=> (S)-2-Aceto-2-hydroxybutanoate + CO2 (R08648, EC 2.2.1.6). Catalysed by acetolactate synthase I/II/III large subunit: RMDY18_07490; acetolactate synthase I/III small subunit: RMDY18_07510.
Step 7: (S)-2-Aceto-2-hydroxybutanoate <=> (R)-3-Hydroxy-3-methyl-2-oxopentanoate (R05069, EC 1.1.1.86). Catalysed by ketol-acid reductoisomerase: RMDY18_07530.
Step 8: (R)-3-Hydroxy-3-methyl-2-oxopentanoate <=> (R)-2,3-Dihydroxy-3-methylpentanoate. (R)-2,3-Dihydroxy-3-methylpentanoate + NADP+ <=> (R)-3-Hydroxy-3-methyl-2-oxopentanoate + NADPH + H+ (R05068, EC 1.1.1.86). Catalysed by ketol-acid reductoisomerase: RMDY18_07530.
Step 9: (R)-2,3-Dihydroxy-3-methylpentanoate <=> (S)-3-Methyl-2-oxopentanoic acid. (R)-2,3-Dihydroxy-3-methylpentanoate <=> (S)-3-Methyl-2-oxopentanoic acid + H2O (R05070, EC 4.2.1.9). Catalysed by dihydroxy-acid dehydratase: RMDY18_18140.
Step 10: (S)-3-Methyl-2-oxopentanoic acid <=> L-Isoleucine. L-Isoleucine + 2-Oxoglutarate <=> (S)-3-Methyl-2-oxopentanoic acid + L-Glutamate (R02199, EC 2.6.1.42). Catalysed by branched-chain amino acid aminotransferase: RMDY18_07670.

Shikimate pathway, phosphoenolpyruvate + erythrose-4P => chorismate (module M00022, complete in this genome):
Step 1: Phosphoenolpyruvate + D-Erythrose 4-phosphate <=> 2-Dehydro-3-deoxy-D-arabino-heptonate 7-phosphate. Phosphoenolpyruvate + D-Erythrose 4-phosphate + H2O <=> 2-Dehydro-3-deoxy-D-arabino-heptonate 7-phosphate + Orthophosphate (R01826, EC 2.5.1.54). Catalysed by 3-deoxy-7-phosphoheptulonate synthase: RMDY18_13690.
Step 2: 2-Dehydro-3-deoxy-D-arabino-heptonate 7-phosphate <=> 3-Dehydroquinate. 2-Dehydro-3-deoxy-D-arabino-heptonate 7-phosphate <=> 3-Dehydroquinate + Orthophosphate (R03083, EC 4.2.3.4). Catalysed by 3-dehydroquinate synthase: RMDY18_09830.
Step 3: 3-Dehydroquinate <=> 3-Dehydroshikimate. 3-Dehydroquinate <=> 3-Dehydroshikimate + H2O (R03084, EC 4.2.1.10). Catalysed by 3-dehydroquinate dehydratase II: RMDY18_03260.
Step 4: 3-Dehydroshikimate <=> Shikimate. Reaction R02413. No gene is listed for this step.
Step 5: Shikimate <=> Shikimate 3-phosphate. ATP + Shikimate <=> ADP + Shikimate 3-phosphate (R02412, EC 2.7.1.71). Catalysed by shikimate kinase: RMDY18_09820.
Step 6: Shikimate 3-phosphate <=> 5-O-(1-Carboxyvinyl)-3-phosphoshikimate. Phosphoenolpyruvate + Shikimate 3-phosphate <=> Orthophosphate + 5-O-(1-Carboxyvinyl)-3-phosphoshikimate (R03460, EC 2.5.1.19). Catalysed by 3-phosphoshikimate 1-carboxyvinyltransferase: RMDY18_07070.
Step 7: 5-O-(1-Carboxyvinyl)-3-phosphoshikimate <=> Chorismate. 5-O-(1-Carboxyvinyl)-3-phosphoshikimate <=> Chorismate + Orthophosphate (R01714, EC 4.2.3.5). Catalysed by chorismate synthase: RMDY18_09800.

Threonine biosynthesis, aspartate => homoserine => threonine (module M00018, complete in this genome):
Step 1: L-Aspartate <=> 4-Phospho-L-aspartate. ATP + L-Aspartate <=> ADP + 4-Phospho-L-aspartate (R00480, EC 2.7.2.4). Catalysed by aspartate kinase: RMDY18_17740.
Step 2: 4-Phospho-L-aspartate <=> L-Aspartate 4-semialdehyde. L-Aspartate 4-semialdehyde + Orthophosphate + NADP+ <=> 4-Phospho-L-aspartate + NADPH + H+ (R02291, EC 1.2.1.11). Catalysed by aspartate-semialdehyde dehydrogenase: RMDY18_04100.
Step 3: L-Aspartate 4-semialdehyde <=> L-Homoserine. L-Homoserine + NAD+ <=> L-Aspartate 4-semialdehyde + NADH + H+ (R01773, EC 1.1.1.3). Catalysed by homoserine dehydrogenase: RMDY18_13080. Alternatively: L-Homoserine + NADP+ <=> L-Aspartate 4-semialdehyde + NADPH + H+ (R01775, EC 1.1.1.3). Catalysed by homoserine dehydrogenase: RMDY18_13080.
Step 4: L-Homoserine <=> O-Phospho-L-homoserine. ATP + L-Homoserine <=> ADP + O-Phospho-L-homoserine (R01771, EC 2.7.1.39). Catalysed by homoserine kinase: RMDY18_13050.
Step 5: O-Phospho-L-homoserine <=> L-Threonine. O-Phospho-L-homoserine + H2O <=> L-Threonine + Orthophosphate (R01466, EC 4.2.3.1). Catalysed by threonine synthase: RMDY18_13070.

Leucine biosynthesis, 2-oxoisovalerate => 2-oxoisocaproate (module M00432, complete in this genome):
Step 1: 3-Methyl-2-oxobutanoic acid + Acetyl-CoA <=> alpha-Isopropylmalate. alpha-Isopropylmalate + CoA <=> Acetyl-CoA + 3-Methyl-2-oxobutanoic acid + H2O (R01213, EC 2.3.3.13). Catalysed by 2-isopropylmalate synthase: RMDY18_10260.
Step 2: alpha-Isopropylmalate <=> (2R,3S)-3-Isopropylmalate. alpha-Isopropylmalate <=> 2-Isopropylmaleate + H2O (R03968, EC 4.2.1.33). Catalysed by 3-isopropylmalate/(R)-2-methylmalate dehydratase large subunit: RMDY18_08050; 3-isopropylmalate/(R)-2-methylmalate dehydratase small subunit: RMDY18_08080. Then: (2R,3S)-3-Isopropylmalate <=> 2-Isopropylmaleate + H2O (R04001, EC 4.2.1.33). Catalysed by 3-isopropylmalate/(R)-2-methylmalate dehydratase large subunit: RMDY18_08050; 3-isopropylmalate/(R)-2-methylmalate dehydratase small subunit: RMDY18_08080.
Step 3: (2R,3S)-3-Isopropylmalate => 4-Methyl-2-oxopentanoate. (2R,3S)-3-Isopropylmalate + NAD+ <=> (2S)-2-Isopropyl-3-oxosuccinate + NADH + H+ (R04426, EC 1.1.1.85). Catalysed by 3-isopropylmalate dehydrogenase: RMDY18_07660. Then: 4-Methyl-2-oxopentanoate + CO2 <=> (2S)-2-Isopropyl-3-oxosuccinate (R01652). Non-enzymatic.

dTDP-L-Rha biosynthesis, Glc-1P => dTDP-L-Rha (module M00793, complete in this genome):
Step 1: D-Glucose 1-phosphate <=> dTDP-glucose. dTTP + D-Glucose 1-phosphate <=> Diphosphate + dTDP-glucose (R02328, EC 2.7.7.24). Catalysed by glucose-1-phosphate thymidylyltransferase: RMDY18_15730.
Step 2: dTDP-glucose <=> dTDP-4-oxo-6-deoxy-D-glucose. dTDP-glucose <=> dTDP-4-oxo-6-deoxy-D-glucose + H2O (R06513, EC 4.2.1.46). Catalysed by dTDP-glucose 4,6-dehydratase: RMDY18_15720.
Step 3: dTDP-4-oxo-6-deoxy-D-glucose <=> dTDP-4-dehydro-beta-L-rhamnose (R06514, EC 5.1.3.13). Catalysed by dTDP-4-dehydrorhamnose 3,5-epimerase/reductase: RMDY18_15710.
Step 4: dTDP-4-dehydro-beta-L-rhamnose <=> dTDP-L-rhamnose. dTDP-L-rhamnose + NADP+ <=> dTDP-4-dehydro-beta-L-rhamnose + NADPH + H+ (R02777, EC 1.1.1.133). Catalysed by dTDP-4-dehydrorhamnose 3,5-epimerase/reductase: RMDY18_15710.

Cysteine biosynthesis, serine => cysteine (module M00021, complete in this genome):
Step 1: L-Serine <=> O-Acetyl-L-serine. L-Serine + Acetyl-CoA <=> O-Acetyl-L-serine + CoA (R00586, EC 2.3.1.30). Catalysed by serine O-acetyltransferase: RMDY18_07930.
Step 2: O-Acetyl-L-serine + Hydrogen sulfide <=> L-Cysteine. O-Acetyl-L-serine + Hydrogen sulfide <=> L-Cysteine + Acetate (R00897, EC 2.5.1.47). Catalysed by cysteine synthase: RMDY18_07950.

Heme biosynthesis, plants and bacteria, glutamate => heme (module M00121, partly present):
Step 1: L-Glutamate <=> L-Glutamyl-tRNA(Glu). tRNA(Glu) + L-Glutamate + ATP <=> L-Glutamyl-tRNA(Glu) + Diphosphate + AMP (R05578, EC 6.1.1.17). Catalysed by glutamyl-tRNA synthetase: RMDY18_03660, RMDY18_07700.
Step 2: L-Glutamyl-tRNA(Glu) <=> (S)-4-Amino-5-oxopentanoate. L-Glutamyl-tRNA(Glu) + NADPH + H+ <=> (S)-4-Amino-5-oxopentanoate + tRNA(Glu) + NADP+ (R04109, EC 1.2.1.70). Catalysed by glutamyl-tRNA reductase: RMDY18_06240.
Step 3: (S)-4-Amino-5-oxopentanoate <=> 5-Aminolevulinate. 5-Aminolevulinate <=> (S)-4-Amino-5-oxopentanoate (R02272, EC 5.4.3.8). Catalysed by glutamate-1-semialdehyde 2,1-aminomutase: RMDY18_06360.
Step 4: 5-Aminolevulinate <=> Porphobilinogen. 2 5-Aminolevulinate <=> Porphobilinogen + 2 H2O (R00036, EC 4.2.1.24). Catalysed by porphobilinogen synthase: RMDY18_06320.
Step 5: Porphobilinogen <=> Hydroxymethylbilane. 4 Porphobilinogen + H2O <=> Hydroxymethylbilane + 4 Ammonia (R00084, EC 2.5.1.61). Catalysed by hydroxymethylbilane synthase: RMDY18_06300.
Step 6: Hydroxymethylbilane <=> Uroporphyrinogen III. Hydroxymethylbilane <=> Uroporphyrinogen III + H2O (R03165, EC 4.2.1.75). Catalysed by uroporphyrinogen-III synthase: RMDY18_06310.
Step 7: Uroporphyrinogen III <=> Coproporphyrinogen III. Uroporphyrinogen III <=> Coproporphyrinogen III + 4 CO2 (R03197, EC 4.1.1.37). Catalysed by uroporphyrinogen decarboxylase: RMDY18_06250.
Step 8: Coproporphyrinogen III <=> Protoporphyrinogen IX. Reaction R03220 or R06895. No gene is listed for this step.
Step 9: Protoporphyrinogen IX <=> Protoporphyrin. Protoporphyrinogen IX + 3 Oxygen <=> Protoporphyrin + 3 Hydrogen peroxide (R03222, EC 1.3.3.4). Catalysed by protoporphyrinogen/coproporphyrinogen III oxidase: RMDY18_06260.
Step 10: Protoporphyrin <=> Heme. Protoporphyrin + Fe2+ <=> Heme + 2 H+ (R00310, EC 4.98.1.1). Catalysed by protoporphyrin/coproporphyrin ferrochelatase: RMDY18_06290.

C5 isoprenoid biosynthesis, non-mevalonate pathway (module M00096, partly present):
Step 1: D-Glyceraldehyde 3-phosphate + Pyruvate <=> 1-Deoxy-D-xylulose 5-phosphate. Pyruvate + D-Glyceraldehyde 3-phosphate <=> 1-Deoxy-D-xylulose 5-phosphate + CO2 (R05636, EC 2.2.1.7). Catalysed by 1-deoxy-D-xylulose-5-phosphate synthase: RMDY18_12350.
Step 2: 1-Deoxy-D-xylulose 5-phosphate <=> 2-C-Methyl-D-erythritol 4-phosphate. 2-C-Methyl-D-erythritol 4-phosphate + NADP+ <=> 1-Deoxy-D-xylulose 5-phosphate + NADPH + H+ (R05688, EC 1.1.1.267). Catalysed by 1-deoxy-D-xylulose-5-phosphate reductoisomerase: RMDY18_14920.
Step 3: 2-C-Methyl-D-erythritol 4-phosphate <=> 4-(Cytidine 5'-diphospho)-2-C-methyl-D-erythritol. 2-C-Methyl-D-erythritol 4-phosphate + CTP <=> 4-(Cytidine 5'-diphospho)-2-C-methyl-D-erythritol + Diphosphate (R05633, EC 2.7.7.60). Catalysed by 2-C-methyl-D-erythritol 4-phosphate cytidylyltransferase: RMDY18_17290.
Step 4: 4-(Cytidine 5'-diphospho)-2-C-methyl-D-erythritol <=> 2-Phospho-4-(cytidine 5'-diphospho)-2-C-methyl-D-erythritol. 4-(Cytidine 5'-diphospho)-2-C-methyl-D-erythritol + ATP <=> 2-Phospho-4-(cytidine 5'-diphospho)-2-C-methyl-D-erythritol + ADP (R05634, EC 2.7.1.148). Catalysed by 4-diphosphocytidyl-2-C-methyl-D-erythritol kinase: RMDY18_15960.
Step 5: 2-Phospho-4-(cytidine 5'-diphospho)-2-C-methyl-D-erythritol <=> 2-C-Methyl-D-erythritol 2,4-cyclodiphosphate. 2-Phospho-4-(cytidine 5'-diphospho)-2-C-methyl-D-erythritol <=> 2-C-Methyl-D-erythritol 2,4-cyclodiphosphate + CMP (R05637, EC 4.6.1.12). Catalysed by 2-C-methyl-D-erythritol 2,4-cyclodiphosphate synthase: RMDY18_17280.
Step 6: 2-C-Methyl-D-erythritol 2,4-cyclodiphosphate <=> 1-Hydroxy-2-methyl-2-butenyl 4-diphosphate. 2-C-Methyl-D-erythritol 2,4-cyclodiphosphate + 2 Reduced ferredoxin <=> 1-Hydroxy-2-methyl-2-butenyl 4-diphosphate + H2O + 2 Oxidized ferredoxin (R08689, EC 1.17.7.1). Catalysed by (E)-4-hydroxy-3-methylbut-2-enyl-diphosphate synthase: RMDY18_14880. Alternatively: 1-Hydroxy-2-methyl-2-butenyl 4-diphosphate + H2O + Oxidized flavodoxin <=> 2-C-Methyl-D-erythritol 2,4-cyclodiphosphate + Reduced flavodoxin (R10859, EC 1.17.7.3). Catalysed by (E)-4-hydroxy-3-methylbut-2-enyl-diphosphate synthase: RMDY18_14880.
Step 7: 1-Hydroxy-2-methyl-2-butenyl 4-diphosphate <=> Isopentenyl diphosphate. 1-Hydroxy-2-methyl-2-butenyl 4-diphosphate + 2 Reduced ferredoxin + 2 H+ <=> Isopentenyl diphosphate + 2 Oxidized ferredoxin + H2O (R05884, EC 1.17.7.4). Catalysed by 4-hydroxy-3-methylbut-2-en-1-yl diphosphate reductase: RMDY18_05660.
Step 8: Isopentenyl diphosphate <=> Dimethylallyl diphosphate. Reaction R01123. No gene is listed for this step.

Lysine biosynthesis, DAP aminotransferase pathway, aspartate => lysine (module M00527, partly present):
Step 1: L-Aspartate <=> 4-Phospho-L-aspartate. Reaction R00480 (RMDY18_17740), as in step 1 of module M00018.
Step 2: 4-Phospho-L-aspartate <=> L-Aspartate 4-semialdehyde. Reaction R02291 (RMDY18_04100), as in step 2 of module M00018.
Step 3: L-Aspartate 4-semialdehyde <=> (2S,4S)-4-Hydroxy-2,3,4,5-tetrahydrodipicolinate. L-Aspartate 4-semialdehyde + Pyruvate <=> (2S,4S)-4-Hydroxy-2,3,4,5-tetrahydrodipicolinate + H2O (R10147, EC 4.3.3.7). Catalysed by 4-hydroxy-tetrahydrodipicolinate synthase: RMDY18_14620.
Step 4: (2S,4S)-4-Hydroxy-2,3,4,5-tetrahydrodipicolinate <=> 2,3,4,5-Tetrahydrodipicolinate. 2,3,4,5-Tetrahydrodipicolinate + NAD+ + H2O <=> (2S,4S)-4-Hydroxy-2,3,4,5-tetrahydrodipicolinate + NADH + H+ (R04198, EC 1.17.1.8). Catalysed by 4-hydroxy-tetrahydrodipicolinate reductase: RMDY18_14640. Alternatively: 2,3,4,5-Tetrahydrodipicolinate + NADP+ + H2O <=> (2S,4S)-4-Hydroxy-2,3,4,5-tetrahydrodipicolinate + NADPH + H+ (R04199, EC 1.17.1.8). Catalysed by 4-hydroxy-tetrahydrodipicolinate reductase: RMDY18_14640.
Step 5: 2,3,4,5-Tetrahydrodipicolinate <=> LL-2,6-Diaminoheptanedioate. Reaction R07613. No gene is listed for this step.
Step 6: LL-2,6-Diaminoheptanedioate <=> meso-2,6-Diaminoheptanedioate (R02735, EC 5.1.1.7). Catalysed by diaminopimelate epimerase: RMDY18_14460.
Step 7: meso-2,6-Diaminoheptanedioate <=> L-Lysine. meso-2,6-Diaminoheptanedioate <=> L-Lysine + CO2 (R00451, EC 4.1.1.20). Catalysed by diaminopimelate decarboxylase: RMDY18_13100.

Menaquinone biosynthesis, chorismate (+ polyprenyl-PP) => menaquinol (module M00116, partly present):
Step 1: Chorismate <=> Isochorismate (R01717, EC 5.4.4.2). Catalysed by isochorismate synthase: RMDY18_02550.
Step 2: Isochorismate <=> 2-Succinyl-5-enolpyruvyl-6-hydroxy-3-cyclohexene-1-carboxylate. Isochorismate + 2-Oxoglutarate <=> 2-Succinyl-5-enolpyruvyl-6-hydroxy-3-cyclohexene-1-carboxylate + CO2 (R08165, EC 2.2.1.9). Catalysed by 2-succinyl-5-enolpyruvyl-6-hydroxy-3-cyclohexene-1-carboxylate synthase: RMDY18_03710.
Step 3: 2-Succinyl-5-enolpyruvyl-6-hydroxy-3-cyclohexene-1-carboxylate <=> (1R,6R)-6-Hydroxy-2-succinylcyclohexa-2,4-diene-1-carboxylate. Reaction R08166. No gene is listed for this step.
Step 4: (1R,6R)-6-Hydroxy-2-succinylcyclohexa-2,4-diene-1-carboxylate <=> 2-Succinylbenzoate. 2-Succinylbenzoate + H2O <=> (1R,6R)-6-Hydroxy-2-succinylcyclohexa-2,4-diene-1-carboxylate (R04031, EC 4.2.1.113). Catalysed by o-succinylbenzoate synthase: RMDY18_03720.
Step 5: 2-Succinylbenzoate <=> 2-Succinylbenzoyl-CoA. ATP + 2-Succinylbenzoate + CoA <=> AMP + Diphosphate + 2-Succinylbenzoyl-CoA (R04030, EC 6.2.1.26). Catalysed by o-succinylbenzoate---CoA ligase: RMDY18_03630.
Step 6: 2-Succinylbenzoyl-CoA <=> 1,4-Dihydroxy-2-naphthoyl-CoA. 2-Succinylbenzoyl-CoA <=> 1,4-Dihydroxy-2-naphthoyl-CoA + H2O (R07263, EC 4.1.3.36). Catalysed by naphthoate synthase: RMDY18_03640.
Step 7: 1,4-Dihydroxy-2-naphthoyl-CoA <=> 1,4-Dihydroxy-2-naphthoate. Reaction R07262. No gene is listed for this step.
Step 8: 1,4-Dihydroxy-2-naphthoate + all-trans-Polyprenyl diphosphate <=> Demethylmenaquinol. all-trans-Polyprenyl diphosphate + 1,4-Dihydroxy-2-naphthoate <=> Demethylmenaquinol + Diphosphate + CO2 (R10757, EC 2.5.1.74). Catalysed by 1,4-dihydroxy-2-naphthoate polyprenyltransferase: RMDY18_03620.
Step 9: Demethylmenaquinol <=> Menaquinol. Demethylmenaquinol + S-Adenosyl-L-methionine <=> Menaquinol + S-Adenosyl-L-homocysteine (R09736, EC 2.1.1.163). Catalysed by demethylmenaquinone methyltransferase / 2-methoxy-6-polyprenyl-1,4-benzoquinol methylase: RMDY18_03800.

Tryptophan biosynthesis, chorismate => tryptophan (module M00023, partly present):
Step 1: Chorismate <=> Anthranilate. Chorismate + Ammonia <=> Anthranilate + Pyruvate + H2O (R00985, EC 4.1.3.27). Catalysed by anthranilate synthase component I: RMDY18_11620. Alternatively: Chorismate + L-Glutamine <=> Anthranilate + Pyruvate + L-Glutamate (R00986, EC 4.1.3.27). Catalysed by anthranilate synthase component I: RMDY18_11620.
Step 2: Anthranilate <=> N-(5-Phospho-D-ribosyl)anthranilate. N-(5-Phospho-D-ribosyl)anthranilate + Diphosphate <=> Anthranilate + 5-Phospho-alpha-D-ribose 1-diphosphate (R01073, EC 2.4.2.18). Catalysed by anthranilate phosphoribosyltransferase: RMDY18_10510.
Step 3: N-(5-Phospho-D-ribosyl)anthranilate <=> 1-(2-Carboxyphenylamino)-1-deoxy-D-ribulose 5-phosphate (R03509, EC 5.3.1.24). Catalysed by phosphoribosyl isomerase A: RMDY18_14380.
Step 4: 1-(2-Carboxyphenylamino)-1-deoxy-D-ribulose 5-phosphate <=> Indoleglycerol phosphate. 1-(2-Carboxyphenylamino)-1-deoxy-D-ribulose 5-phosphate <=> Indoleglycerol phosphate + CO2 + H2O (R03508, EC 4.1.1.48). Catalysed by indole-3-glycerol phosphate synthase: RMDY18_11610.
Step 5: Indoleglycerol phosphate <=> L-Tryptophan. L-Serine + Indoleglycerol phosphate <=> L-Tryptophan + D-Glyceraldehyde 3-phosphate + H2O (R02722, EC 4.2.1.20). Catalysed by tryptophan synthase alpha chain: RMDY18_08290; tryptophan synthase beta chain: RMDY18_08280.

Phenylalanine biosynthesis, chorismate => phenylpyruvate => phenylalanine (module M00024, partly present):
Step 1: Chorismate <=> Prephenate (R01715, EC 5.4.99.5). Catalysed by chorismate mutase: RMDY18_06620.
Step 2: Prephenate <=> Phenylpyruvate. Prephenate <=> Phenylpyruvate + H2O + CO2 (R01373, EC 4.2.1.51). Catalysed by prephenate dehydratase: RMDY18_01090.
Step 3: Phenylpyruvate <=> L-Phenylalanine. L-Phenylalanine + 2-Oxoglutarate <=> Phenylpyruvate + L-Glutamate (R00694, EC 2.6.1.1, 2.6.1.9). Catalysed by aspartate aminotransferase: RMDY18_04250; histidinol-phosphate aminotransferase: RMDY18_02150.

C10-C20 isoprenoid biosynthesis, bacteria (module M00364, partly present):
Step 1: Dimethylallyl diphosphate + Isopentenyl diphosphate <=> Geranyl diphosphate. Dimethylallyl diphosphate + Isopentenyl diphosphate <=> Diphosphate + Geranyl diphosphate (R01658, EC 2.5.1.1). Catalysed by geranylgeranyl diphosphate synthase, type I: RMDY18_13640.
Step 2: Geranyl diphosphate + Isopentenyl diphosphate <=> trans,trans-Farnesyl diphosphate. Geranyl diphosphate + Isopentenyl diphosphate <=> Diphosphate + trans,trans-Farnesyl diphosphate (R02003, EC 2.5.1.10). Catalysed by geranylgeranyl diphosphate synthase, type I: RMDY18_13640.
Step 3: trans,trans-Farnesyl diphosphate + Isopentenyl diphosphate <=> Geranylgeranyl diphosphate. trans,trans-Farnesyl diphosphate + Isopentenyl diphosphate <=> Diphosphate + Geranylgeranyl diphosphate (R02061, EC 2.5.1.29). Catalysed by geranylgeranyl diphosphate synthase, type I: RMDY18_13640.

Pantothenate biosynthesis, valine/L-aspartate => pantothenate (module M00119, partly present):
Step 1: L-Valine <=> 3-Methyl-2-oxobutanoic acid. Reaction R01214 (RMDY18_07670), as in step 5 of module M00019.
Step 2: 3-Methyl-2-oxobutanoic acid <=> 2-Dehydropantoate. 5,10-Methylenetetrahydrofolate + 3-Methyl-2-oxobutanoic acid + H2O <=> Tetrahydrofolate + 2-Dehydropantoate (R01226, EC 2.1.2.11). Catalysed by 3-methyl-2-oxobutanoate hydroxymethyltransferase: RMDY18_13240.
Step 3: 2-Dehydropantoate <=> (R)-Pantoate. Reaction R02472. No gene is listed for this step.
Step 4: New starting compound: L-Aspartate <=> beta-Alanine. Reaction R00489. No gene is listed for this step.
Step 5: (R)-Pantoate + beta-Alanine <=> Pantothenate. ATP + (R)-Pantoate + beta-Alanine <=> AMP + Diphosphate + Pantothenate (R02473, EC 6.3.2.1). Catalysed by pantoate--beta-alanine ligase: RMDY18_01650.

Further reactions:
  5-(5-Phospho-D-ribosylaminoformimino)-1-(5-phosphoribosyl)-imidazole-4-carboxamide <=> N-(5'-Phospho-D-1'-ribulosylformimino)-5-amino-1-(5''-phospho-D-ribosyl)-4-imidazolecarboxamide (R04640, EC 5.3.1.16). Catalysed by phosphoribosyl isomerase A: RMDY18_14380.
  N-(5'-Phospho-D-1'-ribulosylformimino)-5-amino-1-(5''-phospho-D-ribosyl)-4-imidazolecarboxamide <=> D-erythro-1-(Imidazol-4-yl)glycerol 3-phosphate. N-(5'-Phospho-D-1'-ribulosylformimino)-5-amino-1-(5''-phospho-D-ribosyl)-4-imidazolecarboxamide + L-Glutamine <=> D-erythro-1-(Imidazol-4-yl)glycerol 3-phosphate + 1-(5'-Phosphoribosyl)-5-amino-4-imidazolecarboxamide + L-Glutamate (R04558, EC 4.3.2.10). Catalysed by imidazole glycerol-phosphate synthase subunit HisH: RMDY18_14390.
  3-(Imidazol-4-yl)-2-oxopropyl phosphate <=> L-Histidinol phosphate. L-Histidinol phosphate + 2-Oxoglutarate <=> 3-(Imidazol-4-yl)-2-oxopropyl phosphate + L-Glutamate (R03243, EC 2.6.1.9). Catalysed by histidinol-phosphate aminotransferase: RMDY18_02150.
  L-Histidinol phosphate <=> L-Histidinol. L-Histidinol phosphate + H2O <=> L-Histidinol + Orthophosphate (R03013, EC 3.1.3.15). Catalysed by histidinol-phosphatase: RMDY18_07040.
  Glycine <=> L-Serine. 5,10-Methylenetetrahydrofolate + Glycine + H2O <=> Tetrahydrofolate + L-Serine (R00945, EC 2.1.2.1). Catalysed by glycine hydroxymethyltransferase: RMDY18_16590.
  Glycine <=> Ammonia. Glycine + Tetrahydrofolate + NAD+ <=> 5,10-Methylenetetrahydrofolate + Ammonia + CO2 + NADH + H+ (R01221, EC 1.4.1.27). Catalysed by glycine cleavage system P protein (glycine dehydrogenase): RMDY18_04580; dihydrolipoyl dehydrogenase: RMDY18_07290; glycine cleavage system T protein (aminomethyltransferase): RMDY18_04590; glycine cleavage system H protein: RMDY18_13770.
  GTP <=> 2,5-Diamino-6-(5-phospho-D-ribosylamino)pyrimidin-4(3H)-one. GTP + 4 H2O <=> Formate + 2,5-Diamino-6-(5-phospho-D-ribosylamino)pyrimidin-4(3H)-one + 2 Orthophosphate (R00425, EC 3.5.4.25). Catalysed by GTP cyclohydrolase II: RMDY18_11650.
  2,5-Diamino-6-(5-phospho-D-ribosylamino)pyrimidin-4(3H)-one <=> 5-Amino-6-(5'-phosphoribosylamino)uracil. 2,5-Diamino-6-(5-phospho-D-ribosylamino)pyrimidin-4(3H)-one + H2O <=> 5-Amino-6-(5'-phosphoribosylamino)uracil + Ammonia (R03459, EC 3.5.4.26). Catalysed by diaminohydroxyphosphoribosylaminopyrimidine deaminase / 5-amino-6-(5-phosphoribosylamino)uracil reductase: RMDY18_11680.
  5-Amino-6-(5'-phosphoribosylamino)uracil <=> 5-Amino-6-(5'-phospho-D-ribitylamino)uracil. 5-Amino-6-(5'-phospho-D-ribitylamino)uracil + NADP+ <=> 5-Amino-6-(5'-phosphoribosylamino)uracil + NADPH + H+ (R03458, EC 1.1.1.193). Catalysed by diaminohydroxyphosphoribosylaminopyrimidine deaminase / 5-amino-6-(5-phosphoribosylamino)uracil reductase: RMDY18_11680.
  D-Ribulose 5-phosphate <=> L-3,4-Dihydroxybutan-2-one 4-phosphate. D-Ribulose 5-phosphate <=> L-3,4-Dihydroxybutan-2-one 4-phosphate + Formate (R07281, EC 4.1.99.12). Catalysed by 3,4-dihydroxy 2-butanone 4-phosphate synthase: RMDY18_11660.
  5-Amino-6-(1-D-ribitylamino)uracil + L-3,4-Dihydroxybutan-2-one 4-phosphate <=> 6,7-Dimethyl-8-(D-ribityl)lumazine. 5-Amino-6-(1-D-ribitylamino)uracil + L-3,4-Dihydroxybutan-2-one 4-phosphate <=> 6,7-Dimethyl-8-(D-ribityl)lumazine + 2 H2O + Orthophosphate (R04457, EC 2.5.1.78). Catalysed by 6,7-dimethyl-8-ribityllumazine synthase: RMDY18_11640.
  Riboflavin <=> FMN. ATP + Riboflavin <=> ADP + FMN (R00549, EC 2.7.1.26). Catalysed by riboflavin kinase / FMN adenylyltransferase: RMDY18_14750.
  FMN <=> FAD. ATP + FMN <=> Diphosphate + FAD (R00161, EC 2.7.7.2). Catalysed by riboflavin kinase / FMN adenylyltransferase: RMDY18_14750.
  2-Methoxy-6-all-trans-polyprenyl-1,4-benzoquinol <=> 5-Methoxy-2-methyl-3-(all-trans-polyprenyl)benzene-1,4-diol. S-Adenosyl-L-methionine + 2-Methoxy-6-all-trans-polyprenyl-1,4-benzoquinol <=> S-Adenosyl-L-homocysteine + 5-Methoxy-2-methyl-3-(all-trans-polyprenyl)benzene-1,4-diol (R09737, EC 2.1.1.201). Catalysed by demethylmenaquinone methyltransferase / 2-methoxy-6-polyprenyl-1,4-benzoquinol methylase: RMDY18_03800.
  D-Fructose 6-phosphate <=> D-Mannose 6-phosphate. D-Mannose 6-phosphate <=> D-Fructose 6-phosphate (R00772, EC 5.3.1.8). Catalysed by mannose-6-phosphate isomerase: RMDY18_17420.
  D-Mannose 6-phosphate <=> D-Mannose 1-phosphate (R01818, EC 5.4.2.8). Catalysed by phosphomannomutase: RMDY18_17430.
  D-Mannose 1-phosphate <=> GDP-mannose. GTP + D-Mannose 1-phosphate <=> Diphosphate + GDP-mannose (R00885, EC 2.7.7.13). Catalysed by mannose-1-phosphate guanylyltransferase: RMDY18_16470.
  Uroporphyrinogen III <=> Precorrin 2. 2 S-Adenosyl-L-methionine + Uroporphyrinogen III <=> 2 S-Adenosyl-L-homocysteine + Precorrin 2 (R03194, EC 2.1.1.107). Catalysed by uroporphyrin-III C-methyltransferase: RMDY18_08880.
  Anthraniloyl-CoA <=> 2-Methylquinolin-4-ol. Anthraniloyl-CoA + 2 Malonyl-CoA <=> 2-Methylquinolin-4-ol + 3 CO2 + 3 CoA (R12049, EC 2.3.1.-). Catalysed by acyl carrier protein: RMDY18_11710.
  Indoleglycerol phosphate <=> Indole. Indoleglycerol phosphate <=> Indole + D-Glyceraldehyde 3-phosphate (R02340, EC 4.2.1.20). Catalysed by tryptophan synthase alpha chain: RMDY18_08290; tryptophan synthase beta chain: RMDY18_08280.
  L-Methionine <=> S-Adenosyl-L-methionine. Orthophosphate + Diphosphate + S-Adenosyl-L-methionine <=> ATP + L-Methionine + H2O (R00177, EC 2.5.1.6). Catalysed by S-adenosylmethionine synthetase: RMDY18_11270.
  Ammonia <=> L-Glutamine. ATP + L-Glutamate + Ammonia <=> ADP + Orthophosphate + L-Glutamine (R00253, EC 6.3.1.2). Catalysed by glutamine synthetase: RMDY18_07210, RMDY18_13210.
  L-Glutamine <=> Carbamoyl phosphate. 2 ATP + L-Glutamine + HCO3- + H2O <=> 2 ADP + Orthophosphate + L-Glutamate + Carbamoyl phosphate (R00575, EC 6.3.5.5). Catalysed by carbamoyl-phosphate synthase large subunit: RMDY18_09940; carbamoyl-phosphate synthase small subunit: RMDY18_09930.
  L-Arogenate <=> L-Phenylalanine. L-Arogenate <=> L-Phenylalanine + H2O + CO2 (R00691, EC 4.2.1.51). Catalysed by prephenate dehydratase: RMDY18_01090.
  trans,trans-Farnesyl diphosphate <=> di-trans,poly-cis-Undecaprenyl diphosphate. trans,trans-Farnesyl diphosphate + 8 Isopentenyl diphosphate <=> di-trans,poly-cis-Undecaprenyl diphosphate + 8 Diphosphate (R06447, EC 2.5.1.31). Catalysed by undecaprenyl diphosphate synthase: RMDY18_10600.
  Acyl-carrier protein + Malonyl-CoA <=> Malonyl-[acyl-carrier protein]. Malonyl-CoA + Acyl-carrier protein <=> CoA + Malonyl-[acyl-carrier protein] (R01626, EC 2.3.1.39). Catalysed by [acyl-carrier-protein] S-malonyltransferase: RMDY18_11750.
